# Cardiolipin Biosynthesis CL(i-12:0/a-15:0/i-21:0/i-18:0)[rac] (SMP0363341)

Organism: Homo sapiens
Category: Metabolite Pathway / Metabolic

## Summary
Cardiolipin (CL) is an important component of the inner mitochondrial membrane where it constitutes about 20% of the total lipid composition. It is essential for the optimal function of numerous enzymes that are involved in mitochondrial energy metabolism (Wikipedia). Cardiolipin biosynthesis occurs mainly in the mitochondria, but there also exists an alternative synthesis route for CDP-diacylglycerol that takes place in the endoplasmic reticulum. This second route may supplement this pathway. All membrane-localized enzymes are coloured dark green in the image. First, dihydroxyacetone phosphate (or glycerone phosphate) from glycolysis is used by the cytosolic enzyme glycerol-3-phosphate dehydrogenase [NAD(+)] to synthesize sn-glycerol 3-phosphate. Second, the mitochondrial outer membrane enzyme glycerol-3-phosphate acyltransferase esterifies an acyl-group to the sn-1 position of sn-glycerol 3-phosphate to form 1-acyl-sn-glycerol 3-phosphate (lysophosphatidic acid or LPA). Third, the enzyme 1-acyl-sn-glycerol-3-phosphate acyltransferase converts LPA into phosphatidic acid (PA or 1,2-diacyl-sn-glycerol 3-phosphate) by esterifying an acyl-group to the sn-2 position of the glycerol backbone. PA is then transferred to the inner mitochondrial membrane to continue cardiolipin synthesis. Fourth, magnesium-dependent phosphatidate cytidylyltransferase catalyzes the conversion of PA into CDP-diacylglycerol. Fifth, CDP-diacylglycerol--glycerol-3-phosphate 3-phosphatidyltransferase synthesizes phosphatidylglycerophosphate (PGP). Sixth, phosphatidylglycerophosphatase and protein-tyrosine phosphatase dephosphorylates PGP to form phosphatidylglycerol (PG). Last, cardiolipin synthase catalyzes the synthesis of cardiolipin by transferring a phosphatidyl group from a second CDP-diacylglycerol to PG. It requires a divalent metal cation cofactor.

## Proteins
Glycerol-3-phosphate dehydrogenase [NAD(+)], cytoplasmic (GPD1, P21695); 1-Acyl-sn-glycerol-3-phosphate acyltransferase epsilon (AGPAT5, Q9NUQ2); Phosphatidate cytidylyltransferase 2 (CDS2, O95674); CDP-diacylglycerol--glycerol-3-phosphate 3-phosphatidyltransferase, mitochondrial (PGS1, Q32NB8); Phosphatidylglycerophosphatase and protein-tyrosine phosphatase 1 (PTPMT1, Q8WUK0); Cardiolipin synthase (CRLS1, Q9UJA2); Glycerol-3-phosphate acyltransferase

## Genes in the diagram
GPAM

## Metabolites
Anteisopentadecanoyl-CoA; CDP-DG(i-12:0/a-15:0); CDP-DG(i-21:0/i-18:0); Coenzyme A; Cytidine monophosphate; Cytidine triphosphate; Dihydroxyacetone phosphate; Glycerol 3-phosphate; Hydrogen Ion; Isododecanoyl-CoA; LysoPA(i-12:0/0:0); NAD; NADH; PA(i-12:0/a-15:0); PG(16:0/16:0); PGP(i-12:0/a-15:0); Phosphate; Pyrophosphate; Water

## Reactions among these elements
1. Dihydroxyacetone phosphate + NADH => Glycerol 3-phosphate + NAD; catalyst: Glycerol-3-phosphate dehydrogenase [NAD(+)], cytoplasmic (GPD1)
2. Isododecanoyl-CoA + Glycerol 3-phosphate => Coenzyme A + LysoPA(i-12:0/0:0); catalyst: Glycerol-3-phosphate acyltransferase (GPAM)
3. LysoPA(i-12:0/0:0) + Anteisopentadecanoyl-CoA => PA(i-12:0/a-15:0) + Coenzyme A; catalyst: 1-Acyl-sn-glycerol-3-phosphate acyltransferase epsilon (AGPAT5)
4. Cytidine triphosphate + PA(i-12:0/a-15:0) => Pyrophosphate + CDP-DG(i-12:0/a-15:0); catalyst: Phosphatidate cytidylyltransferase 2 (CDS2)
5. CDP-DG(i-12:0/a-15:0) + Glycerol 3-phosphate => PGP(i-12:0/a-15:0) + Cytidine monophosphate; catalyst: CDP-diacylglycerol--glycerol-3-phosphate 3-phosphatidyltransferase, mitochondrial (PGS1)

## References
PMID 16678169, PMID 21173190, PMID 22409430, PMID 18238778, PMID 16460752, PMID 24549054, PMID 7772607, PMID 14702039, PMID 17974005